Cardiolipin Biosynthesis CL(i-13:0/a-21:0/a-25:0/i-19:0) (SMP0056337, PW057255)

Organism: Homo sapiens
Category: Metabolite Pathway / Disease

Description
Cardiolipin (CL) is an important component of the inner mitochondrial membrane where it constitutes about 20% of the total lipid composition. It is essential for the optimal function of numerous enzymes that are involved in mitochondrial energy metabolism. (Wikipedia) Cardiolipin biosynthesis occurs mainly in the mitochondria, but there also exists an alternative synthesis route for CDP-diacylglycerol that takes place in the endoplasmic reticulum. This second route may supplement this pathway. All membrane-localized enzymes are coloured dark green in the image. First, dihydroxyacetone phosphate (or glycerone phosphate) from glycolysis is used by the cytosolic enzyme glycerol-3-phosphate dehydrogenase [NAD(+)] to synthesize sn-glycerol 3-phosphate. Second, the mitochondrial outer membrane enzyme glycerol-3-phosphate acyltransferase esterifies an acyl-group to the sn-1 position of sn-glycerol 3-phosphate to form 1-acyl-sn-glycerol 3-phosphate (lysophosphatidic acid or LPA). Third, the enzyme 1-acyl-sn-glycerol-3-phosphate acyltransferase converts LPA into phosphatidic acid (PA or 1,2-diacyl-sn-glycerol 3-phosphate) by esterifying an acyl-group to the sn-2 position of the glycerol backbone. PA is then transferred to the inner mitochondrial membrane to continue cardiolipin synthesis. Fourth, magnesium-dependent phosphatidate cytidylyltransferase catalyzes the conversion of PA into CDP-diacylglycerol. Fifth, CDP-diacylglycerol--glycerol-3-phosphate 3-phosphatidyltransferase synthesizes phosphatidylglycerophosphate (PGP). Sixth, phosphatidylglycerophosphatase and protein-tyrosine phosphatase dephosphorylates PGP to form phosphatidylglycerol (PG). Last, cardiolipin synthase catalyzes the synthesis of cardiolipin by transferring a phosphatidyl group from a second CDP-diacylglycerol to PG. It requires a divalent metal cation cofactor. Newly synthesized cardiolipins undergo remodeling, a process carried out by the enzyme tafazzin. A mutated tafazzin gene disrupts this post-synthetic remodeling and causes Barth syndrome (BTHS), an X-linked human disease (PMID: 16973164). BTHS patients seem to lack acyl specificity and consequently, many potential cardiolipin species can exist (PMID: 16226238).

Reactions
1. NADH + Dihydroxyacetone phosphate + Hydrogen Ion => NAD + Glycerol 3-phosphate; catalysed by Glycerol-3-phosphate dehydrogenase [NAD(+)], cytoplasmic (GPD1)
2. Isotridecanoyl-CoA + Glycerol 3-phosphate => Coenzyme A + LPA(i-13:0/0:0); catalysed by Glycerol-3-phosphate acyltransferase 1, mitochondrial (GPAM)
3. LPA(i-13:0/0:0) + Anteisoheneicosanoyl-CoA => Coenzyme A + PA(i-13:0/a-21:0); catalysed by 1-acyl-sn-glycerol-3-phosphate acyltransferase epsilon (AGPAT5)
4. Cytidine triphosphate + PA(i-13:0/a-21:0) => Pyrophosphate + CDP-DG(i-13:0/a-21:0); catalysed by Phosphatidate cytidylyltransferase 2 (CDS2); EC 2.7.7.41
5. CDP-DG(i-13:0/a-21:0) + Glycerol 3-phosphate => Cytidine monophosphate + PGP(i-13:0/a-21:0); catalysed by CDP-diacylglycerol--glycerol-3-phosphate 3-phosphatidyltransferase, mitochondrial (PGS1); EC 2.7.8.5
6. PGP(i-13:0/a-21:0) + Water => PG(i-13:0/a-21:0) + Phosphate; catalysed by Phosphatidylglycerophosphatase and protein-tyrosine phosphatase 1 (PTPMT1)
7. PG(i-13:0/a-21:0) + CDP-DG(a-25:0/i-19:0) => Cytidine monophosphate + CL(i-13:0/a-21:0/a-25:0/i-19:0); catalysed by Cardiolipin synthase (CRLS1)

Linked pathways
Glycolysis via Dihydroxyacetone phosphate

Proteins
Phosphatidate cytidylyltransferase 2 (CDS2, O95674); Cardiolipin synthase (CRLS1, Q9UJA2); CDP-diacylglycerol--glycerol-3-phosphate 3-phosphatidyltransferase, mitochondrial (PGS1, Q32NB8); Glycerol-3-phosphate acyltransferase 1, mitochondrial (GPAM, Q9HCL2); Glycerol-3-phosphate dehydrogenase [NAD(+)], cytoplasmic (GPD1, P21695); Phosphatidylglycerophosphatase and protein-tyrosine phosphatase 1 (PTPMT1, Q8WUK0); 1-acyl-sn-glycerol-3-phosphate acyltransferase epsilon (AGPAT5, Q9NUQ2)

Metabolites
Anteisoheneicosanoyl-CoA; CDP-DG(a-25:0/i-19:0); CDP-DG(i-13:0/a-21:0); CL(i-13:0/a-21:0/a-25:0/i-19:0); Coenzyme A; Cytidine monophosphate; Cytidine triphosphate; Dihydroxyacetone phosphate; Glycerol 3-phosphate; Hydrogen Ion; Isotridecanoyl-CoA; LPA(i-13:0/0:0); NAD; NADH; PA(i-13:0/a-21:0); PG(i-13:0/a-21:0); PGP(i-13:0/a-21:0); Phosphate; Pyrophosphate; Water

References
PMID 16678169, PMID 21173190, PMID 22409430, PMID 18238778, PMID 16460752, PMID 24549054, PMID 7772607, PMID 14702039, PMID 17974005